One subsystem of AGORA 1.03 Clostridium bartlettii DSM 16795, a genome-scale metabolic model of Clostridium bartlettii DSM 16795: 3 reactions and 1 gene.

1. carbamate hydro-lyase
   Carbamate + 2 proton ⇌ carbon dioxide + Ammonium  (cytosol)

2. nitric oxide dioxygenase, EC 1.14.12.17
   Nicotinamide adenine dinucleotide - reduced + 2 Nitric oxide + 2 O2 → proton + Nicotinamide adenine dinucleotide + 2 Nitrate  (cytosol)
   Genes: 445973.7.peg.380

3. nitric oxide dioxygenase, EC 1.14.12.17
   Nicotinamide adenine dinucleotide phosphate - reduced + 2 Nitric oxide + 2 O2 → proton + Nicotinamide adenine dinucleotide phosphate + 2 Nitrate  (cytosol)
   Genes: 445973.7.peg.380

Subsystem: Nitrogen metabolism